Metabolic pathways - Serpula lacrymans (part 7 of 9)
KEGG pathway sla01100
Organism: Serpula lacrymans (Eukaryotes > Fungi > Basidiomycetes > Agaricomycetes)
Genes are placed on KEGG's reference pathway by orthology. The organism may not use every step.
Only part of this genome's gene assignments is listed here.

## Further reactions
3-Methyl-2-oxobutanoic acid <=> [Dihydrolipoyllysine-residue (2-methylpropanoyl)transferase] S-(2-methylpropanoyl)dihydrolipoyllysine. 3-Methyl-2-oxobutanoic acid + Enzyme N6-(lipoyl)lysine <=> [Dihydrolipoyllysine-residue (2-methylpropanoyl)transferase] S-(2-methylpropanoyl)dihydrolipoyllysine + CO2 (R01701, EC 1.2.4.4). Catalysed by 2-oxoisovalerate dehydrogenase E1 component subunit alpha: SERLADRAFT_470621; 2-oxoisovalerate dehydrogenase E1 component subunit beta: SERLADRAFT_398466.
2-Oxobutanoate <=> 2-(alpha-Hydroxypropyl)thiamine diphosphate. 2-Oxobutanoate + Thiamin diphosphate <=> 2-(alpha-Hydroxypropyl)thiamine diphosphate + CO2 (R10996, EC 1.2.4.4). Catalysed by 2-oxoisovalerate dehydrogenase E1 component subunit alpha: SERLADRAFT_470621; 2-oxoisovalerate dehydrogenase E1 component subunit beta: SERLADRAFT_398466.
2-(alpha-Hydroxypropyl)thiamine diphosphate <=> Enzyme N6-(S-propyldihydrolipoyl)lysine. 2-(alpha-Hydroxypropyl)thiamine diphosphate + Enzyme N6-(lipoyl)lysine <=> Enzyme N6-(S-propyldihydrolipoyl)lysine + Thiamin diphosphate (R10997, EC 1.2.4.4). Catalysed by 2-oxoisovalerate dehydrogenase E1 component subunit alpha: SERLADRAFT_470621; 2-oxoisovalerate dehydrogenase E1 component subunit beta: SERLADRAFT_398466.
(S)-3-Methyl-2-oxopentanoic acid <=> [Dihydrolipoyllysine-residue (2-methylpropanoyl)transferase] S-(2-methylbutanoyl)dihydrolipoyllysine. (S)-3-Methyl-2-oxopentanoic acid + Enzyme N6-(lipoyl)lysine <=> [Dihydrolipoyllysine-residue (2-methylpropanoyl)transferase] S-(2-methylbutanoyl)dihydrolipoyllysine + CO2 (R04225, EC 1.2.4.4). Catalysed by 2-oxoisovalerate dehydrogenase E1 component subunit alpha: SERLADRAFT_470621; 2-oxoisovalerate dehydrogenase E1 component subunit beta: SERLADRAFT_398466.
(S)-2-Methylbutanoyl-CoA <=> [Dihydrolipoyllysine-residue (2-methylpropanoyl)transferase] S-(2-methylbutanoyl)dihydrolipoyllysine. (S)-2-Methylbutanoyl-CoA + Enzyme N6-(dihydrolipoyl)lysine <=> CoA + [Dihydrolipoyllysine-residue (2-methylpropanoyl)transferase] S-(2-methylbutanoyl)dihydrolipoyllysine (R03174, EC 2.3.1.168). Catalysed by 2-oxoisovalerate dehydrogenase E2 component (dihydrolipoyl transacylase): SERLADRAFT_453609.
D-Fructose <=> D-Fructose 6-phosphate. ATP + D-Fructose <=> ADP + D-Fructose 6-phosphate (R00760, EC 2.7.1.1). Catalysed by hexokinase: SERLADRAFT_434990, SERLADRAFT_464226.
D-Fructose 1-phosphate <=> Glycerone phosphate. D-Fructose 1-phosphate <=> Glycerone phosphate + D-Glyceraldehyde (R02568, EC 4.1.2.13). Catalysed by fructose-bisphosphate aldolase, class I: SERLADRAFT_439223; fructose-bisphosphate aldolase, class II: SERLADRAFT_381350, SERLADRAFT_454436, SERLADRAFT_459706.
alpha-D-Glucose <=> beta-D-Glucose (R01602, EC 5.1.3.3). Catalysed by aldose 1-epimerase: SERLADRAFT_449005, SERLADRAFT_461988.
beta-D-Glucose <=> beta-D-Glucose 6-phosphate. ATP + beta-D-Glucose <=> ADP + beta-D-Glucose 6-phosphate (R01600, EC 2.7.1.1). Catalysed by hexokinase: SERLADRAFT_434990, SERLADRAFT_464226.
alpha-D-Glucose <=> Dextrin. Dextrin + H2O <=> D-Glucose + Dextrin (R01791, EC 3.2.1.3). Catalysed by glucoamylase: SERLADRAFT_470786.
CMP <=> Cytidine. CMP + H2O <=> Cytidine + Orthophosphate (R00511, EC 3.1.3.5). Catalysed by 5'-nucleotidase: SERLADRAFT_451721.
Cytidine <=> Uridine. Cytidine + H2O <=> Uridine + Ammonia (R01878, EC 3.5.4.5). Catalysed by cytidine deaminase: SERLADRAFT_451367.
Uracil <=> Cytosine. Cytosine + H2O <=> Uracil + Ammonia (R00974, EC 3.5.4.1). Catalysed by cytosine/creatinine deaminase: SERLADRAFT_400832.
Uracil <=> Pseudouridine 5'-phosphate. Uracil + D-Ribose 5-phosphate <=> Pseudouridine 5'-phosphate + H2O (R01055, EC 4.2.1.70). Catalysed by pseudouridylate synthase / pseudouridine kinase: SERLADRAFT_433061, SERLADRAFT_444897.
CMP <=> Cytidine. ATP + Cytidine <=> ADP + CMP (R00513, EC 2.7.1.48). Catalysed by uridine kinase: SERLADRAFT_448951.
CMP <=> Cytidine. UTP + Cytidine <=> UDP + CMP (R00516). Catalysed by uridine kinase: SERLADRAFT_448951.
CMP <=> Cytidine. GTP + Cytidine <=> GDP + CMP (R00517, EC 2.7.1.48). Catalysed by uridine kinase: SERLADRAFT_448951.
CMP <=> Cytidine. dATP + Cytidine <=> dADP + CMP (R01548). Catalysed by uridine kinase: SERLADRAFT_448951.
CMP <=> Cytidine. dGTP + Cytidine <=> dGDP + CMP (R02091). Catalysed by uridine kinase: SERLADRAFT_448951.
CMP <=> Cytidine. dCTP + Cytidine <=> dCDP + CMP (R02371). Catalysed by uridine kinase: SERLADRAFT_448951.
CMP <=> Cytidine. dUTP + Cytidine <=> dUDP + CMP (R02372). Catalysed by uridine kinase: SERLADRAFT_448951.
CTP <=> CDP. CTP + H2O <=> CDP + Orthophosphate (R00569, EC 3.6.1.5). Catalysed by Golgi apyrase: SERLADRAFT_417574.
CDP <=> CMP. ATP + CMP <=> ADP + CDP (R00512, EC 2.7.4.14). Catalysed by UMP-CMP kinase: SERLADRAFT_474292.
CDP <=> CMP. CDP + H2O <=> CMP + Orthophosphate (R00514, EC 3.6.1.5). Catalysed by Golgi apyrase: SERLADRAFT_417574.
UTP <=> UDP. UTP + H2O <=> UDP + Orthophosphate (R00159, EC 3.6.1.5). Catalysed by Golgi apyrase: SERLADRAFT_417574.
dUDP <=> dUMP. ATP + dUMP <=> ADP + dUDP (R02098, EC 2.7.4.9). Catalysed by dTMP kinase: SERLADRAFT_399491.
D-Proline <=> 1-Pyrroline-2-carboxylate. D-Proline + Oxygen <=> 1-Pyrroline-2-carboxylate + Hydrogen peroxide (R02894, EC 1.4.3.3). Catalysed by D-amino-acid oxidase: SERLADRAFT_457084, SERLADRAFT_458189.
Cadaverine <=> 5-Aminopentanal. Cadaverine + H2O + Oxygen <=> 5-Aminopentanal + Ammonia + Hydrogen peroxide (R06740, EC 1.4.3.21). Catalysed by primary-amine oxidase: SERLADRAFT_367597, SERLADRAFT_418714.
D-Serine <=> Pyruvate. D-Serine <=> Pyruvate + Ammonia (R00221, EC 4.3.1.18). Catalysed by D-serine ammonia-lyase: SERLADRAFT_353974.
L-Serine <=> Dehydroalanine. L-Serine <=> Dehydroalanine + H2O (R00590, EC 4.3.1.17). Catalysed by L-serine/L-threonine ammonia-lyase: SERLADRAFT_433748, SERLADRAFT_458063.
L-Serine <=> L-Cysteine. L-Serine + Hydrogen sulfide <=> L-Cysteine + H2O (R00891, EC 4.2.1.22). Catalysed by cystathionine beta-synthase: SERLADRAFT_371828.
L-Serine <=> 5,10-Methylenetetrahydromethanopterin. L-Serine + 5,6,7,8-Tetrahydromethanopterin <=> 5,10-Methylenetetrahydromethanopterin + Glycine + H2O (R09099, EC 2.1.2.1). Catalysed by glycine hydroxymethyltransferase: SERLADRAFT_456710.
UDP-N-acetyl-alpha-D-glucosamine <=> Chitin. UDP-N-acetyl-alpha-D-glucosamine + Chitin <=> UDP + Chitin (R02335, EC 2.4.1.16). Catalysed by chitin synthase: SERLADRAFT_358771, SERLADRAFT_360459, SERLADRAFT_361215, SERLADRAFT_414887, SERLADRAFT_436744, SERLADRAFT_444637, SERLADRAFT_448826, SERLADRAFT_449842, SERLADRAFT_452568.
Chitin <=> N-Acetyl-D-glucosamine. Chitin + H2O <=> N-Acetyl-D-glucosamine + Chitin (R01206, EC 3.2.1.14). Catalysed by chitinase: SERLADRAFT_348580, SERLADRAFT_358300, SERLADRAFT_364151, SERLADRAFT_437154, SERLADRAFT_456693, SERLADRAFT_459375, SERLADRAFT_461931, SERLADRAFT_469259.
Chitin <=> Chitosan. Chitin + n H2O <=> Chitosan + n Acetate (R02333, EC 3.5.1.41). Catalysed by chitin deacetylase: SERLADRAFT_461092.
Chitin <=> Chitobiose. Chitin + H2O <=> Chitobiose + Chitin (R02334, EC 3.2.1.14). Catalysed by chitinase: SERLADRAFT_348580, SERLADRAFT_358300, SERLADRAFT_364151, SERLADRAFT_437154, SERLADRAFT_456693, SERLADRAFT_459375, SERLADRAFT_461931, SERLADRAFT_469259.
Chitobiose <=> N-Acetyl-D-glucosamine. Chitobiose + H2O <=> 2 N-Acetyl-D-glucosamine (R00022, EC 3.2.1.52). Catalysed by beta-N-acetylhexosaminidase: SERLADRAFT_442475; hexosaminidase: SERLADRAFT_361860, SERLADRAFT_470075.
Uroporphyrinogen I <=> Coproporphyrinogen I. Uroporphyrinogen I <=> Coproporphyrinogen I + 4 CO2 (R04972, EC 4.1.1.37). Catalysed by uroporphyrinogen decarboxylase: SERLADRAFT_360097.
Heme <=> Cytochrome c. Cytochrome c <=> Apocytochrome c + Heme (R02480, EC 4.4.1.17). Catalysed by cytochrome c heme-lyase: SERLADRAFT_351042, SERLADRAFT_472834.
Heme <=> Heme O. Heme + H2O + trans,trans-Farnesyl diphosphate <=> Heme O + Diphosphate (R07411, EC 2.5.1.141). Catalysed by heme o synthase: SERLADRAFT_361588.
Heme O <=> Heme A. Heme O + H2O + 2 Acceptor <=> Heme A + 2 Reduced acceptor (R07412, EC 1.17.99.9). Catalysed by heme a synthase: SERLADRAFT_460287.
Heme <=> Biliverdin. Heme + 6 Reduced ferredoxin + 3 Oxygen + 6 H+ <=> Biliverdin + Fe2+ + CO + 6 Oxidized ferredoxin + 3 H2O (R11579, EC 1.14.15.20). Catalysed by heme oxygenase (biliverdin-producing, ferredoxin): SERLADRAFT_392969.
Hydroxyproline <=> L-1-Pyrroline-3-hydroxy-5-carboxylate. Hydroxyproline + NAD+ <=> L-1-Pyrroline-3-hydroxy-5-carboxylate + NADH + H+ (R03291, EC 1.5.1.2). Catalysed by pyrroline-5-carboxylate reductase: SERLADRAFT_475261.
Hydroxyproline <=> L-1-Pyrroline-3-hydroxy-5-carboxylate. Hydroxyproline + NADP+ <=> L-1-Pyrroline-3-hydroxy-5-carboxylate + NADPH + H+ (R03293, EC 1.5.1.2). Catalysed by pyrroline-5-carboxylate reductase: SERLADRAFT_475261.
alpha-D-Ribose 1-phosphate <=> D-Ribose 5-phosphate (R01057, EC 5.4.2.2). Catalysed by phosphoglucomutase: SERLADRAFT_473267.
UMP <=> Uridine. UMP + H2O <=> Uridine + Orthophosphate (R00963, EC 3.1.3.5). Catalysed by 5'-nucleotidase: SERLADRAFT_451721.
UMP <=> Uracil. UMP + Diphosphate <=> Uracil + 5-Phospho-alpha-D-ribose 1-diphosphate (R00966, EC 2.4.2.9). Catalysed by uracil phosphoribosyltransferase: SERLADRAFT_375218, SERLADRAFT_460984.
UMP <=> Uridine. UTP + Uridine <=> UDP + UMP (R00967). Catalysed by uridine kinase: SERLADRAFT_448951.
UMP <=> Uridine. GTP + Uridine <=> GDP + UMP (R00968, EC 2.7.1.48). Catalysed by uridine kinase: SERLADRAFT_448951.
UMP <=> Uridine. ITP + Uridine <=> IDP + UMP (R00970). Catalysed by uridine kinase: SERLADRAFT_448951.
UMP <=> Uridine. dGTP + Uridine <=> dGDP + UMP (R01880). Catalysed by uridine kinase: SERLADRAFT_448951.
UMP <=> Uridine. dTTP + Uridine <=> dTDP + UMP (R02097). Catalysed by uridine kinase: SERLADRAFT_448951.
UMP <=> Uridine. dCTP + Uridine <=> dCDP + UMP (R02327). Catalysed by uridine kinase: SERLADRAFT_448951.
UMP <=> Uridine. dUTP + Uridine <=> dUDP + UMP (R02332). Catalysed by uridine kinase: SERLADRAFT_448951.
Riboflavin <=> FMN. FMN + H2O <=> Riboflavin + Orthophosphate (R00548, EC 3.1.3.2). Catalysed by acid phosphatase: SERLADRAFT_457150; low molecular weight phosphotyrosine protein phosphatase: SERLADRAFT_376209; lysosomal acid phosphatase: SERLADRAFT_347602.
Thiamin diphosphate <=> Thiamin triphosphate. Thiamin diphosphate + ADP <=> Thiamin triphosphate + AMP (R11319, EC 2.7.4.3). Catalysed by adenylate kinase: SERLADRAFT_474732.
1-Phosphatidyl-D-myo-inositol <=> Inositol 1-phosphate. 1-Phosphatidyl-D-myo-inositol + H2O <=> Inositol 1-phosphate + 1,2-Diacyl-sn-glycerol (R03332, EC 3.1.4.11, 4.6.1.13). Catalysed by 1-phosphatidylinositol phosphodiesterase: SERLADRAFT_441016; phosphatidylinositol phospholipase C, delta: SERLADRAFT_471357, SERLADRAFT_480572.
Inositol 1-phosphate <=> myo-Inositol. Inositol 1-phosphate + H2O <=> myo-Inositol + Orthophosphate (R01185, EC 3.1.3.25). Catalysed by myo-inositol-1(or 4)-monophosphatase: SERLADRAFT_456008.
myo-Inositol + CDP-diacylglycerol <=> 1-Phosphatidyl-D-myo-inositol. CDP-diacylglycerol + myo-Inositol <=> CMP + 1-Phosphatidyl-D-myo-inositol (R01802, EC 2.7.8.11). Catalysed by CDP-diacylglycerol--inositol 3-phosphatidyltransferase: SERLADRAFT_475428.
1-Phosphatidyl-D-myo-inositol <=> 1-Phosphatidyl-1D-myo-inositol 3-phosphate. ATP + 1-Phosphatidyl-D-myo-inositol <=> ADP + 1-Phosphatidyl-1D-myo-inositol 3-phosphate (R03362, EC 2.7.1.137). Catalysed by phosphatidylinositol 3-kinase: Vsp34 (SERLADRAFT_369876).
1-Phosphatidyl-D-myo-inositol <=> 1-Phosphatidyl-1D-myo-inositol 3-phosphate. 1-Phosphatidyl-1D-myo-inositol 3-phosphate + H2O <=> 1-Phosphatidyl-D-myo-inositol + Orthophosphate (R03363, EC 3.1.3.67). Catalysed by phosphatidylinositol-3,4,5-trisphosphate 3-phosphatase and dual-specificity protein phosphatase PTEN: SERLADRAFT_345845.
1-Phosphatidyl-1D-myo-inositol 4-phosphate <=> 1-Phosphatidyl-D-myo-inositol 4,5-bisphosphate. 1-Phosphatidyl-D-myo-inositol 4,5-bisphosphate + H2O <=> 1-Phosphatidyl-1D-myo-inositol 4-phosphate + Orthophosphate (R04404, EC 3.1.3.36). Catalysed by synaptojanin: SERLADRAFT_446933.
Menaquinone <=> Menaquinol. Menaquinone + H+ + NADH <=> Menaquinol + NAD+ (R02964, EC 1.6.5.2). Catalysed by NAD(P)H dehydrogenase (quinone): SERLADRAFT_491410, SERLADRAFT_491411.
4-Hydroxybenzoate <=> Benzoate. Benzoate + [Reduced NADPH---hemoprotein reductase] + Oxygen <=> 4-Hydroxybenzoate + [Oxidized NADPH---hemoprotein reductase] + H2O (R01295, EC 1.14.14.92). Catalysed by benzoate 4-monooxygenase: SERLADRAFT_359647.
2-Polyprenyl-6-methoxyphenol <=> 2-Polyprenyl-6-methoxy-1,4-benzoquinone. 2-Polyprenyl-6-methoxyphenol + Oxygen <=> 2-Polyprenyl-6-methoxy-1,4-benzoquinone + H2O (R08773, EC 1.14.13.-). Catalysed by 4-hydroxy-3-polyprenylbenzoate 5-hydroxylase / 2-methoxy-6-polyprenylphenol 4-hydroxylase: SERLADRAFT_452605.
2-Polyprenyl-6-methoxy-1,4-benzoquinone <=> 2-Polyprenyl-3-methyl-6-methoxy-1,4-benzoquinone. 2-Polyprenyl-6-methoxy-1,4-benzoquinone + S-Adenosyl-L-methionine <=> 2-Polyprenyl-3-methyl-6-methoxy-1,4-benzoquinone + S-Adenosyl-L-homocysteine (R08774). Catalysed by 2-methoxy-6-polyprenyl-1,4-benzoquinol methylase: SERLADRAFT_450278.
2-Polyprenyl-3-methyl-6-methoxy-1,4-benzoquinone <=> 2-Polyprenyl-3-methyl-5-hydroxy-6-methoxy-1,4-benzoquinone. 2-Polyprenyl-3-methyl-6-methoxy-1,4-benzoquinone + Reduced acceptor + Oxygen <=> 2-Polyprenyl-3-methyl-5-hydroxy-6-methoxy-1,4-benzoquinone + Acceptor + H2O (R08775, EC 1.14.13.-). Catalysed by 3-demethoxyubiquinol 3-hydroxylase: SERLADRAFT_474608.
L-Homocysteine <=> L-Methionine. S-Methyl-L-methionine + L-Homocysteine <=> 2 L-Methionine (R11063, EC 2.1.1.10). Catalysed by homocysteine S-methyltransferase: SERLADRAFT_466856.
Sucrose <=> D-Glucose + D-Fructose. Sucrose + H2O <=> D-Fructose + D-Glucose (R00801, EC 3.2.1.20). Catalysed by alpha-glucosidase: SERLADRAFT_352381, SERLADRAFT_451973, SERLADRAFT_453109.
alpha,alpha-Trehalose <=> D-Glucose. alpha,alpha-Trehalose + H2O <=> 2 D-Glucose (R00010, EC 3.2.1.28). Catalysed by alpha,alpha-trehalase: SERLADRAFT_415513, SERLADRAFT_469468.
UDP-glucose <=> alpha,alpha'-Trehalose 6-phosphate. UDP-glucose + alpha-D-Glucose 6-phosphate <=> UDP + alpha,alpha'-Trehalose 6-phosphate (R02737, EC 2.4.1.15). Catalysed by trehalose 6-phosphate synthase: SERLADRAFT_467988; trehalose 6-phosphate synthase/phosphatase: SERLADRAFT_359691.
alpha,alpha'-Trehalose 6-phosphate <=> alpha,alpha-Trehalose. alpha,alpha'-Trehalose 6-phosphate + H2O <=> alpha,alpha-Trehalose + Orthophosphate (R02778, EC 3.1.3.12). Catalysed by trehalose 6-phosphate synthase/phosphatase: SERLADRAFT_359691.
Cellulose <=> Cellobiose. Cellulose + H2O <=> Cellulose + Cellobiose (R02886, EC 3.2.1.91). Catalysed by cellulose 1,4-beta-cellobiosidase: SERLADRAFT_417548.
Cellobiose <=> D-Glucose. Cellobiose + H2O <=> 2 D-Glucose (R00306, EC 3.2.1.21). Catalysed by beta-glucosidase: SERLADRAFT_454087; beta-glucosidase: SERLADRAFT_359881, SERLADRAFT_362919, SERLADRAFT_431585, SERLADRAFT_446869, SERLADRAFT_451868, SERLADRAFT_452594.
Cellulose <=> Cellodextrin. Cellulose + H2O <=> Cellulose + Cellodextrin (R11307, EC 3.2.1.4). Catalysed by endoglucanase: SERLADRAFT_360197, SERLADRAFT_362327, SERLADRAFT_433208, SERLADRAFT_433209.
Cellodextrin <=> Cellobiose. Cellodextrin + (n-2) H2O <=> (n-2) D-Glucose + Cellobiose (R02887, EC 3.2.1.21). Catalysed by beta-glucosidase: SERLADRAFT_454087; beta-glucosidase: SERLADRAFT_359881, SERLADRAFT_362919, SERLADRAFT_431585, SERLADRAFT_446869, SERLADRAFT_451868, SERLADRAFT_452594.
Cellodextrin <=> Cellobiose (R11308, EC 3.2.1.4, 3.2.1.91). Catalysed by endoglucanase: SERLADRAFT_360197, SERLADRAFT_362327, SERLADRAFT_433208, SERLADRAFT_433209; cellulose 1,4-beta-cellobiosidase: SERLADRAFT_417548.
UDP-glucose <=> 1,3-beta-D-Glucan. UDP-glucose + 1,3-beta-D-Glucan <=> UDP + 1,3-beta-D-Glucan (R03118, EC 2.4.1.34). Catalysed by 1,3-beta-glucan synthase: SERLADRAFT_360841, SERLADRAFT_454151.
1,3-beta-D-Glucan <=> D-Glucose. 1,3-beta-D-Glucan + H2O <=> D-Glucose + 1,3-beta-D-Glucan (R00308, EC 3.2.1.58). Catalysed by glucan 1,3-beta-glucosidase: SERLADRAFT_360557, SERLADRAFT_363993, SERLADRAFT_366763, SERLADRAFT_412480, SERLADRAFT_418459, SERLADRAFT_451768, SERLADRAFT_453666, SERLADRAFT_455466, SERLADRAFT_458573, SERLADRAFT_474597.
beta-D-Glucoside <=> D-Glucose. beta-D-Glucoside + H2O <=> D-Glucose + ROH (R03527, EC 3.2.1.21). Catalysed by beta-glucosidase: SERLADRAFT_454087; beta-glucosidase: SERLADRAFT_359881, SERLADRAFT_362919, SERLADRAFT_431585, SERLADRAFT_446869, SERLADRAFT_451868, SERLADRAFT_452594.
D-Glucuronolactone <=> D-Glucarate. D-Glucuronolactone + NAD+ + 2 H2O <=> D-Glucarate + NADH + H+ (R02957, EC 1.2.1.3). Catalysed by aldehyde dehydrogenase (NAD+): SERLADRAFT_362195, SERLADRAFT_411430, SERLADRAFT_458233, SERLADRAFT_471246, SERLADRAFT_471507, SERLADRAFT_478478; aldehyde dehydrogenase family 7 member A1: SERLADRAFT_464165.
L-Xylulose <=> L-Arabitol. L-Arabitol + NAD+ <=> L-Xylulose + NADH + H+ (R01903, EC 1.1.1.12). Catalysed by L-arabinitol 4-dehydrogenase: SERLADRAFT_473117.
O-Succinyl-L-homoserine <=> 2-Oxobutanoate. O-Succinyl-L-homoserine + H2O <=> 2-Oxobutanoate + Succinate + Ammonia (R00999, EC 2.5.1.48). Catalysed by cystathionine gamma-synthase: SERLADRAFT_365904, SERLADRAFT_452185, SERLADRAFT_475678.
O-Succinyl-L-homoserine <=> L-Homocysteine. O-Succinyl-L-homoserine + Hydrogen sulfide <=> L-Homocysteine + Succinate (R01288, EC 2.5.1.48). Catalysed by cystathionine gamma-synthase: SERLADRAFT_365904, SERLADRAFT_452185, SERLADRAFT_475678.
Indole-3-acetaldehyde <=> Indole-3-acetate. Indole-3-acetaldehyde + NAD+ + H2O <=> Indole-3-acetate + NADH + H+ (R02678, EC 1.2.1.3). Catalysed by aldehyde dehydrogenase (NAD+): SERLADRAFT_362195, SERLADRAFT_411430, SERLADRAFT_458233, SERLADRAFT_471246, SERLADRAFT_471507, SERLADRAFT_478478; aldehyde dehydrogenase family 7 member A1: SERLADRAFT_464165.
(Indol-3-yl)acetamide <=> Indole-3-acetate. (Indol-3-yl)acetamide + H2O <=> Indole-3-acetate + Ammonia (R03096, EC 3.5.1.4). Catalysed by amidase: SERLADRAFT_359135, SERLADRAFT_360869, SERLADRAFT_365906, SERLADRAFT_414389, SERLADRAFT_436287, SERLADRAFT_447766.
L-Tryptophan <=> Indolepyruvate. L-Tryptophan + 2-Oxoglutarate <=> Indolepyruvate + L-Glutamate (R00684, EC 2.6.1.27). Catalysed by tryptophan aminotransferase: SERLADRAFT_467467.
L-Formylkynurenine <=> Formylanthranilate. L-Formylkynurenine + H2O <=> Formylanthranilate + L-Alanine (R03936, EC 3.7.1.3). Catalysed by kynureninase: SERLADRAFT_475396.
Anthranilate <=> L-Kynurenine. L-Kynurenine + H2O <=> Anthranilate + L-Alanine (R00987, EC 3.7.1.3). Catalysed by kynureninase: SERLADRAFT_475396.
L-Kynurenine <=> 4-(2-Aminophenyl)-2,4-dioxobutanoate. L-Kynurenine + 2-Oxoglutarate <=> 4-(2-Aminophenyl)-2,4-dioxobutanoate + L-Glutamate (R01956, EC 2.6.1.7). Catalysed by kynurenine aminotransferase: SERLADRAFT_460803.
3-Hydroxyanthranilate <=> Cinnavalininate. 2 3-Hydroxyanthranilate + 4 Oxygen <=> Cinnavalininate + 2 Superoxide + 2 Hydrogen peroxide + 2 H+ (R02670, EC 1.11.1.6). Catalysed by catalase: SERLADRAFT_362796, SERLADRAFT_411326, SERLADRAFT_445881, SERLADRAFT_471060.
Nicotinate D-ribonucleotide <=> Nicotinate. Nicotinate D-ribonucleotide + Diphosphate + ADP + Orthophosphate <=> Nicotinate + 5-Phospho-alpha-D-ribose 1-diphosphate + ATP + H2O + H+ (R01724, EC 6.3.4.21). Catalysed by nicotinate phosphoribosyltransferase: SERLADRAFT_349296.
Nicotinate D-ribonucleotide <=> Deamino-NAD+. Deamino-NAD+ + H2O <=> AMP + Nicotinate D-ribonucleotide (R03004, EC 3.6.1.22). Catalysed by NAD+ diphosphatase: SERLADRAFT_466808.
Nicotinate D-ribonucleotide <=> Nicotinate D-ribonucleoside. Nicotinate D-ribonucleotide + H2O <=> Nicotinate D-ribonucleoside + Orthophosphate (R03346, EC 3.1.3.5). Catalysed by 5'-nucleotidase: SERLADRAFT_451721.
Nicotinate D-ribonucleoside <=> Nicotinate. Nicotinate D-ribonucleoside + Orthophosphate <=> Nicotinate + alpha-D-Ribose 1-phosphate + H+ (R02295, EC 2.4.2.1). Catalysed by purine-nucleoside phosphorylase: SERLADRAFT_464449.
Nicotinate D-ribonucleotide <=> Nicotinate D-ribonucleoside. Nicotinate D-ribonucleotide + ADP <=> Nicotinate D-ribonucleoside + ATP (R03347, EC 2.7.1.173). Catalysed by nicotinamide/nicotinate riboside kinase: SERLADRAFT_464880.
NAD+ <=> NADP+. ATP + NAD+ <=> ADP + NADP+ (R00104, EC 2.7.1.23). Catalysed by NAD+ kinase: SERLADRAFT_448113.
NAD+ <=> Nicotinamide. NAD+ + Histone N6-acetyl-L-lysine + H2O <=> Nicotinamide + Histone-L-lysine + O-Acetyl-ADP-ribose + H+ (R10633, EC 2.3.1.286). Catalysed by NAD-dependent protein deacetylase SIR2: SERLADRAFT_444740; NAD-dependent protein deacetylase/lipoamidase sirtuin 4: SERLADRAFT_451291; NAD-dependent protein deacetylase sirtuin 5: SERLADRAFT_453328.
NAD+ <=> Nicotinamide. NAD+ + Protein N6-acetyl-L-lysine + H2O <=> Nicotinamide + Protein lysine + O-Acetyl-ADP-ribose + H+ (R10634, EC 2.3.1.286). Catalysed by NAD-dependent protein deacetylase SIR2: SERLADRAFT_444740; NAD-dependent protein deacetylase/lipoamidase sirtuin 4: SERLADRAFT_451291; NAD-dependent protein deacetylase sirtuin 5: SERLADRAFT_453328.
NAD+ <=> NADP+. NADPH + NAD+ + H+ <=> NADP+ + NADH + H+ (R13176, EC 7.1.1.1). Catalysed by proton-translocating NAD(P)+ transhydrogenase: SERLADRAFT_454219.
dGDP <=> dGTP. dGTP + Pyruvate <=> dGDP + Phosphoenolpyruvate (R01858, EC 2.7.1.40). Catalysed by pyruvate kinase: SERLADRAFT_364683.
dGDP <=> dGMP. ATP + dGMP <=> ADP + dGDP (R02090, EC 2.7.4.8). Catalysed by guanylate kinase: SERLADRAFT_472728.
dCDP <=> dCMP. ATP + dCMP <=> ADP + dCDP (R01665, EC 2.7.4.14). Catalysed by UMP-CMP kinase: SERLADRAFT_474292.
Links Enzyme N6-(lipoyl)lysine + 4-Methyl-2-oxopentanoate and [Dihydrolipoyllysine-residue (2-methylpropanoyl)transferase] S-(3-methylbutanoyl)dihydrolipoyllysine. 4-Methyl-2-oxopentanoate + Enzyme N6-(lipoyl)lysine <=> [Dihydrolipoyllysine-residue (2-methylpropanoyl)transferase] S-(3-methylbutanoyl)dihydrolipoyllysine + CO2 (R01702, EC 1.2.4.4). Catalysed by 2-oxoisovalerate dehydrogenase E1 component subunit alpha: SERLADRAFT_470621; 2-oxoisovalerate dehydrogenase E1 component subunit beta: SERLADRAFT_398466.
1,4-beta-D-Mannan <=> D-Mannose. 1,4-beta-D-Mannan + (n-1) H2O <=> n D-Mannose (R01332, EC 3.2.1.78). Catalysed by mannan endo-1,4-beta-mannosidase: SERLADRAFT_355683, SERLADRAFT_361086, SERLADRAFT_362078, SERLADRAFT_465536, SERLADRAFT_480589, SERLADRAFT_480672.
Formate <=> CO2. Formate + NAD+ <=> H+ + CO2 + NADH (R00519, EC 1.17.1.9). Catalysed by formate dehydrogenase: SERLADRAFT_375202, SERLADRAFT_465586.
4-Guanidinobutanamide <=> 4-Guanidinobutanoate. 4-Guanidinobutanamide + H2O <=> 4-Guanidinobutanoate + Ammonia (R03180, EC 3.5.1.4). Catalysed by amidase: SERLADRAFT_359135, SERLADRAFT_360869, SERLADRAFT_365906, SERLADRAFT_414389, SERLADRAFT_436287, SERLADRAFT_447766.
D-Arginine <=> 5-Guanidino-2-oxopentanoate. D-Arginine + H2O + Oxygen <=> 5-Guanidino-2-oxopentanoate + Ammonia + Hydrogen peroxide (R02923, EC 1.4.3.3). Catalysed by D-amino-acid oxidase: SERLADRAFT_457084, SERLADRAFT_458189.
Pyridoxal phosphate <=> Pyridoxamine phosphate. Pyridoxamine phosphate + H2O + Oxygen <=> Pyridoxal phosphate + Ammonia + Hydrogen peroxide (R00277, EC 1.4.3.5). Catalysed by pyridoxamine 5'-phosphate oxidase: SERLADRAFT_480284.
Pyridoxamine phosphate <=> Pyridoxamine. ATP + Pyridoxamine <=> ADP + Pyridoxamine phosphate (R02493, EC 2.7.1.35). Catalysed by pyridoxine kinase: SERLADRAFT_416947.
Pyridoxamine phosphate <=> Pyridoxamine. Pyridoxamine + Orthophosphate <=> Pyridoxamine phosphate + H2O (R02494, EC 3.1.3.74). Catalysed by pyridoxal phosphate phosphatase PHOSPHO2: SERLADRAFT_465137.
D-Gluconic acid <=> D-Glucono-1,5-lactone. D-Glucono-1,5-lactone + H2O <=> D-Gluconic acid (R01519, EC 3.1.1.17). Catalysed by gluconolactonase: SERLADRAFT_478326.
D-Gluconic acid <=> 6-Phospho-D-gluconate. ATP + D-Gluconic acid <=> ADP + 6-Phospho-D-gluconate (R01737, EC 2.7.1.12). Catalysed by gluconokinase: SERLADRAFT_466293.
2-Dehydro-3-deoxy-D-gluconate <=> (4S)-4,6-Dihydroxy-2,5-dioxohexanoate. 2-Dehydro-3-deoxy-D-gluconate + NAD+ <=> (4S)-4,6-Dihydroxy-2,5-dioxohexanoate + NADH + H+ (R01542, EC 1.1.1.127). Catalysed by 2-dehydro-3-deoxy-D-gluconate 5-dehydrogenase: SERLADRAFT_346099.
O-Phospho-L-serine <=> L-Cysteine. O-Phospho-L-serine + Hydrogen sulfide <=> L-Cysteine + Orthophosphate (R07274, EC 2.5.1.47). Catalysed by cysteine synthase: SERLADRAFT_361323, SERLADRAFT_408144, SERLADRAFT_466097.
Thiamine <=> 5-(2-Hydroxyethyl)-4-methylthiazole + 4-Amino-5-hydroxymethyl-2-methylpyrimidine. Thiamine + H2O <=> 4-Amino-5-hydroxymethyl-2-methylpyrimidine + 5-(2-Hydroxyethyl)-4-methylthiazole + H+ (R02133, EC 3.5.99.2). Catalysed by hydroxymethylpyrimidine/phosphomethylpyrimidine kinase / thiaminase: SERLADRAFT_451941.
4-Amino-5-aminomethyl-2-methylpyrimidine <=> 4-Amino-5-hydroxymethyl-2-methylpyrimidine. 4-Amino-5-aminomethyl-2-methylpyrimidine + H2O <=> 4-Amino-5-hydroxymethyl-2-methylpyrimidine + Ammonia (R09993, EC 3.5.99.2). Catalysed by hydroxymethylpyrimidine/phosphomethylpyrimidine kinase / thiaminase: SERLADRAFT_451941.
Androstenedione <=> 5alpha-Androstane-3,17-dione. 5alpha-Androstane-3,17-dione + NADP+ <=> Androstenedione + NADPH + H+ (R10242, EC 1.3.1.22). Catalysed by 3-oxo-5-alpha-steroid 4-dehydrogenase 1: SERLADRAFT_355191.
Estrone <=> Estradiol-17beta. Estradiol-17beta + NAD+ <=> Estrone + NADH + H+ (R02352, EC 1.1.1.62). Catalysed by 17beta-estradiol 17-dehydrogenase / very-long-chain 3-oxoacyl-CoA reductase: SERLADRAFT_463616.
Estriol <=> 16alpha-Hydroxyestrone. Estriol + NAD+ <=> 16alpha-Hydroxyestrone + NADH + H+ (R04681, EC 1.1.1.62). Catalysed by 17beta-estradiol 17-dehydrogenase / very-long-chain 3-oxoacyl-CoA reductase: SERLADRAFT_463616.
Estriol <=> 16alpha-Hydroxyestrone. Estriol + NADP+ <=> 16alpha-Hydroxyestrone + NADPH + H+ (R04682, EC 1.1.1.62). Catalysed by 17beta-estradiol 17-dehydrogenase / very-long-chain 3-oxoacyl-CoA reductase: SERLADRAFT_463616.
Estrone <=> Estradiol-17beta. Estradiol-17beta + NADP+ <=> Estrone + NADPH + H+ (R02353, EC 1.1.1.62). Catalysed by 17beta-estradiol 17-dehydrogenase / very-long-chain 3-oxoacyl-CoA reductase: SERLADRAFT_463616.
dTMP <=> dTDP. dTDP + H2O <=> dTMP + Orthophosphate (R02092, EC 3.6.1.5). Catalysed by Golgi apyrase: SERLADRAFT_417574.
dTDP <=> dTTP. dTTP + H2O <=> dTDP + Orthophosphate (R02095, EC 3.6.1.5). Catalysed by Golgi apyrase: SERLADRAFT_417574.
Thymidine <=> dTMP. dTMP + H2O <=> Thymidine + Orthophosphate (R01569, EC 3.1.3.5, 3.1.3.89). Catalysed by 5'-nucleotidase: SERLADRAFT_451721; 5'-deoxynucleotidase: SERLADRAFT_351721.
8-Amino-7-oxononanoate <=> 7,8-Diaminononanoate. Spermidine + 8-Amino-7-oxononanoate <=> N-(3-Aminopropyl)-4-aminobutanal + 7,8-Diaminononanoate (R13517, EC 2.6.1.127). Catalysed by bifunctional dethiobiotin synthetase / spermidine---8-amino-7-oxononanoate transaminase: SERLADRAFT_438251.
7,8-Diaminononanoate <=> 8-Amino-7-(carboxyamino)nonanoate. 7,8-Diaminononanoate + CO2 <=> 8-Amino-7-(carboxyamino)nonanoate (R12933, EC 6.3.3.3). Catalysed by bifunctional dethiobiotin synthetase / spermidine---8-amino-7-oxononanoate transaminase: SERLADRAFT_438251.
Biotin <=> Biotinyl-5'-AMP. ATP + Biotin <=> Diphosphate + Biotinyl-5'-AMP (R01074, EC 6.3.4.10, 6.3.4.11, 6.3.4.15, 6.3.4.9). Catalysed by biotin---protein ligase: SERLADRAFT_355394.
Biotinyl-5'-AMP <=> Holo-[carboxylase]. Biotinyl-5'-AMP + Apo-[carboxylase] <=> AMP + Holo-[carboxylase] (R05145, EC 6.3.4.10, 6.3.4.11, 6.3.4.15, 6.3.4.9). Catalysed by biotin---protein ligase: SERLADRAFT_355394.
Naphthalene-1,2-diol <=> 1-Hydroxy-2-naphthoate. 1-Hydroxy-2-naphthoate + NADH + H+ + Oxygen <=> Naphthalene-1,2-diol + CO2 + NAD+ + H2O (R05632, EC 1.14.13.1). Catalysed by salicylate hydroxylase: SERLADRAFT_414770, SERLADRAFT_447765, SERLADRAFT_453461, SERLADRAFT_466343.
